A KEGG organism pathway
Organism: Bacillus thuringiensis YWC2-8 (Prokaryotes > Bacteria > Bacilli > Bacillus)
Derived from the reference map by orthology, which does not show that the pathway is active here.
Only part of this genome's gene assignments is listed here.

Reaction sequence 1
Step 1: Acetyl-CoA <=> Acetyl phosphate. Acetyl-CoA + Orthophosphate <=> CoA + Acetyl phosphate (R00230, EC 2.3.1.8). Catalysed by phosphate acetyltransferase: eutD (AQ980_02355).
Step 2: Acetyl phosphate <=> Acetate. ATP + Acetate <=> ADP + Acetyl phosphate (R00315, EC 2.7.2.1). Catalysed by acetate kinase: AQ980_06690.

Further reactions
* L-Glutamate => 2-Oxoglutarate. L-Glutamate + NAD+ + H2O <=> 2-Oxoglutarate + Ammonia + NADH + H+ (R00243, EC 1.4.1.2). Catalysed by glutamate dehydrogenase: AQ980_22355.

Name of this pathway: Taurine and hypotaurine metabolism - Bacillus thuringiensis YWC2-8
KEGG pathway bthy00430
Class: Metabolism > Metabolism of other amino acids

Modules complete in this genome
* Phosphate acetyltransferase-acetate kinase pathway, acetyl-CoA => acetate (M00579)
